AGORA2 Bacillus cereus BAG5O 1: Vitamin A metabolism
Organism: Bacillus cereus BAG5O 1
4 reactions and 10 genes.

- NAD+ + All-trans-Retinol <=> H+ + NADH + All-trans-Retinal in the cytosol. Retinol Dehydrogenase (All-Trans) (EC 1.1.1.1, 1.1.1.105), encoded by WP_001158488.1 or WP_000645240.1 or WP_001215031.1 or IEC_RS17720 or IEC_RS09090 or IEC_RS07310 or WP_000643938.1.
- All-trans-Retinol <=> 11-cis-retinol in the cytosol. Retinol Isomerase (11-Cis) (EC 5.2.1.7), encoded by WP_001231042.1.
- Palmitoyl-CoA (n-C16:0CoA) + 11-cis-retinol <=> 11-Cis-Retinyl-Palmitate + CoA in the cytosol. Long-Chain-Alcohol O-Fatty-Acyltransferase (EC 2.3.1.75, 2.3.1.76, 2.3.1.135), encoded by WP_000067220.1 or IEC_RS22645.
- Acyl coenzyme A + All-trans-Retinol <=> Retinyl Ester + CoA + H+ in the cytosol. Acyl-CoA:retinol O-acyltransferase, encoded by IEC_RS22645 or WP_000067220.1.

Genes: WP_000067220.1, IEC_RS22645, WP_001158488.1, WP_000645240.1, WP_001215031.1, IEC_RS17720, IEC_RS09090, IEC_RS07310, WP_000643938.1, WP_001231042.1